Arginine biosynthesis - Paenarthrobacter sp. R1
KEGG pathway phrz00220
Organism: Paenarthrobacter sp. R1 (Prokaryotes > Bacteria > Actinomycetota > Paenarthrobacter)
Projected from a reference pathway through KEGG orthologs, so not all of it need apply to this organism.
Only part of this genome's gene assignments is listed here.
Class: Metabolism > Amino acid metabolism

Ornithine biosynthesis, glutamate => ornithine (module M00028, complete in this genome)
1. L-Glutamate => N-Acetyl-L-glutamate. Acetyl-CoA + L-Glutamate <=> CoA + N-Acetyl-L-glutamate (R00259, EC 2.3.1.1). Catalysed by amino-acid N-acetyltransferase: QN084_11535; glutamate N-acetyltransferase / amino-acid N-acetyltransferase: argJ (QN084_19355); N-acetylglutamate synthase: QN084_00210.
2. N-Acetyl-L-glutamate => N-Acetyl-L-glutamate 5-phosphate. ATP + N-Acetyl-L-glutamate <=> ADP + N-Acetyl-L-glutamate 5-phosphate (R02649, EC 2.7.2.8). Catalysed by acetylglutamate kinase: argB (QN084_19360).
3. N-Acetyl-L-glutamate 5-phosphate => N-Acetyl-L-glutamate 5-semialdehyde. N-Acetyl-L-glutamate 5-semialdehyde + Orthophosphate + NADP+ <=> N-Acetyl-L-glutamate 5-phosphate + NADPH + H+ (R03443, EC 1.2.1.38). Catalysed by N-acetyl-gamma-glutamyl-phosphate reductase: argC (QN084_19350).
4. N-Acetyl-L-glutamate 5-semialdehyde => N-Acetylornithine. N-Acetylornithine + 2-Oxoglutarate <=> N-Acetyl-L-glutamate 5-semialdehyde + L-Glutamate (R02283, EC 2.6.1.11). Catalysed by acetylornithine/N-succinyldiaminopimelate aminotransferase: QN084_19365.
5. N-Acetylornithine <=> L-Ornithine. N-Acetylornithine + L-Glutamate <=> L-Ornithine + N-Acetyl-L-glutamate (R02282, EC 2.3.1.35). Catalysed by glutamate N-acetyltransferase / amino-acid N-acetyltransferase: argJ.

Arginine biosynthesis, ornithine => arginine (module M00844, complete in this genome)
1. Carbamoyl phosphate + L-Ornithine => L-Citrulline. Carbamoyl phosphate + L-Ornithine <=> Orthophosphate + L-Citrulline (R01398, EC 2.1.3.3). Catalysed by ornithine carbamoyltransferase: argF (QN084_19370).
2. L-Citrulline + L-Aspartate => N-(L-Arginino)succinate. ATP + L-Citrulline + L-Aspartate <=> AMP + Diphosphate + N-(L-Arginino)succinate (R01954, EC 6.3.4.5). Catalysed by argininosuccinate synthase: QN084_19380.
3. N-(L-Arginino)succinate => L-Arginine + Fumarate. N-(L-Arginino)succinate <=> Fumarate + L-Arginine (R01086, EC 4.3.2.1). Catalysed by argininosuccinate lyase: argH (QN084_19385).

Ornithine-ammonia cycle (module M00978, partly present)
1. Ammonia => L-Glutamine. ATP + L-Glutamate + Ammonia <=> ADP + Orthophosphate + L-Glutamine (R00253, EC 6.3.1.2). Catalysed by glutamine synthetase: glnA (QN084_19830), glnA (QN084_19850).
2. L-Glutamine => Carbamoyl phosphate. 2 ATP + L-Glutamine + HCO3- + H2O <=> 2 ADP + Orthophosphate + L-Glutamate + Carbamoyl phosphate (R00575, EC 6.3.5.5). Catalysed by carbamoyl-phosphate synthase large subunit: carB (QN084_00100); carbamoyl-phosphate synthase small subunit: carA (QN084_00105).
3. Carbamoyl phosphate => L-Citrulline. Reaction R01398 (argF), as in step 1 of module M00844.
4. L-Citrulline => N-(L-Arginino)succinate. Reaction R01954 (QN084_19380), as in step 2 of module M00844.
5. N-(L-Arginino)succinate => L-Arginine. Reaction R01086 (argH), as in step 3 of module M00844.
6. L-Arginine => CO2 + Ammonia. Reaction R13308.

Further reactions
L-Glutamate <=> Ammonia. L-Glutamate + NAD+ + H2O <=> 2-Oxoglutarate + Ammonia + NADH + H+ (R00243, EC 1.4.1.2). Catalysed by glutamate dehydrogenase: QN084_03305, QN084_13670.
L-Glutamate <=> Ammonia. L-Glutamate + NADP+ + H2O <=> 2-Oxoglutarate + Ammonia + NADPH + H+ (R00248, EC 1.4.1.4). Catalysed by glutamate dehydrogenase (NADP+): gdhA (QN084_06000).
L-Glutamine => Ammonia. L-Glutamine + H2O <=> L-Glutamate + Ammonia (R00256, EC 3.5.1.2, 6.3.5.5). Catalysed by glutaminase: QN084_05210; carbamoyl-phosphate synthase large subunit: carB; carbamoyl-phosphate synthase small subunit: carA; phosphoribosylformylglycinamidine synthase subunit PurQ / glutaminase: purQ (QN084_14465).
Urea => Ammonia + HCO3-. Urea + 2 H2O <=> HCO3- + 2 Ammonia (R13420, EC 3.5.1.5). Catalysed by urease subunit alpha: ureC (QN084_11835); urease subunit beta: QN084_11830; urease subunit gamma: QN084_11825.
2-Oxoglutarate => L-Glutamate. L-Alanine + 2-Oxoglutarate <=> Pyruvate + L-Glutamate (R00258, EC 2.6.1.2). Catalysed by alanine-synthesizing transaminase: QN084_04015, QN084_07880.
2-Oxoglutarate => L-Glutamate. L-Aspartate + 2-Oxoglutarate <=> Oxaloacetate + L-Glutamate (R00355, EC 2.6.1.1). Catalysed by aspartate aminotransferase: QN084_04740, QN084_09215, QN084_19040.

Modules complete in this genome
Ornithine biosynthesis, glutamate => ornithine (M00028)
Arginine biosynthesis, ornithine => arginine (M00844)
